Pyruvate metabolism in Lactiplantibacillus plantarum WCFS1
Subsystem of Lactobacillus_plantarum (mifne/co-cultivation-metabolic-atlas), a genome-scale metabolic model of Lactiplantibacillus plantarum WCFS1. It holds 20 reactions and 31 genes.

1. alcohol dehydrogenase (ethanol: NAD) (ALCD2x), EC 1.1.1.1, 1.1.1.71
   Ethanol + NAD+ <-> Acetaldehyde + H+ + NADH  (cytoplasm)
   Genes: COBRAProtein8 or COBRAProtein21 or COBRAProtein10

2. acetaldehyde dehydrogenase (acetylating) (ACALD), EC 1.2.1.10
   Acetaldehyde + CoA + NAD+ <-> Acetyl-CoA + H+ + NADH  (cytoplasm)
   Genes: COBRAProtein21 or COBRAProtein20

3. pyruvate dehydrogenase (dihydrolipoamide) reversible (PDHbr), EC 2.3.1.12, 2.3.1.168
   S-Acetyldihydrolipoamide + CoA <-> Acetyl-CoA + Dihydrolipoamide  (cytoplasm)
   Genes: COBRAProtein42

4. Formate C-acetyltransferase (PFL), EC 2.3.1.54
   CoA + Pyruvate <-> Acetyl-CoA + Formate  (cytoplasm)
   Genes: (COBRAProtein597 and COBRAProtein596) or (COBRAProtein594 and COBRAProtein595)

5. phosphotransacetylase (PTAr), EC 2.3.1.8
   Acetyl-CoA + Phosphate <-> Acetyl phosphate + CoA  (cytoplasm)
   Genes: COBRAProtein686

6. acylphosphatase (ACYP_2), EC 3.6.1.7
   Acetyl phosphate + H2O -> Acetate + H+ + Phosphate  (cytoplasm)
   Genes: COBRAProtein53

7. Pyruvate dehydrogenase (dihydrolipoamide dehydrogenase) reversible (PDHcr), EC 1.8.1, 1.8.1.4
   Dihydrolipoamide + NAD+ <-> H+ + Lipoamide + NADH  (cytoplasm)
   Genes: COBRAProtein41

8. pyruvate dehydrogenase (acetyl-transferring) (PDHa), EC 1.2.4.1
   H+ + Lipoamide + Pyruvate -> S-Acetyldihydrolipoamide + CO2  (cytoplasm)
   Genes: COBRAProtein43 and COBRAProtein44

9. aldehyde dehydrogenase (acetaldehyde, NAD) (ALDD2x), EC 1.2.1.3, 1.2.1.5
   Acetaldehyde + H2O + NAD+ -> Acetate + 2 H+ + NADH  (cytoplasm)
   Genes: COBRAProtein91

10. lactate racemase (LAR)
   L-Lactate <-> D-Lactate  (cytoplasm)

11. D-lactate dehydrogenase (LDH_D), EC 1.1.1.28
   D-Lactate + NAD+ <-> H+ + NADH + Pyruvate  (cytoplasm)
   Genes: COBRAProtein477

12. L-lactate dehydrogenase (LDH_L), EC 1.1.1.27
   L-Lactate + NAD+ <-> H+ + NADH + Pyruvate  (cytoplasm)
   Genes: COBRAProtein480 or COBRAProtein478 or COBRAProtein479 or COBRAProtein481

13. pyruvate carboxylase (PC), EC 6.4.1.1
   ATP + Bicarbonate + Pyruvate -> ADP + H+ + Oxaloacetate + Phosphate  (cytoplasm)
   Genes: COBRAProtein591

14. oxaloacetate decarboxylase (OAADC), EC 1.1.1.38, 1.1.1.40, 4.1.1.3
   H+ + Oxaloacetate -> CO2 + Pyruvate  (cytoplasm)
   Genes: COBRAProtein491

15. phosphoenolpyruvate synthase (PPS), EC 2.7.9.2
   ATP + H2O + Pyruvate -> AMP + 2 H+ + Phosphoenolpyruvate + Phosphate  (cytoplasm)
   Genes: COBRAProtein662

16. pyruvate oxidase (PYROX)
   H+ + O2 + Phosphate + Pyruvate -> Acetyl phosphate + CO2 + Hydrogen peroxide  (cytoplasm)
   Genes: COBRAProtein699 or COBRAProtein700 or COBRAProtein698 or COBRAProtein697 or COBRAProtein696

17. phosphoenolpyruvate carboxykinase (PPCK), EC 4.1.1.49
   ATP + Oxaloacetate -> ADP + CO2 + Phosphoenolpyruvate  (cytoplasm)
   Genes: COBRAProtein657

18. D-lactate oxidase (LOXD)
   D-Lactate + O2 -> Hydrogen peroxide + Pyruvate  (cytoplasm)
   Genes: COBRAProtein483

19. L-lactate oxidase (LOXL)
   L-Lactate + O2 -> Hydrogen peroxide + Pyruvate  (cytoplasm)
   Genes: COBRAProtein484

20. malic enzyme (NADP) (ME2), EC 1.1.1.40
   L-Malate + NADP+ -> CO2 + NADPH + Pyruvate  (cytoplasm)
   Genes: COBRAProtein491

Genes: COBRAProtein21, COBRAProtein20, COBRAProtein53, COBRAProtein8, COBRAProtein10, COBRAProtein91, COBRAProtein477, COBRAProtein480, COBRAProtein478, COBRAProtein479, COBRAProtein481, COBRAProtein483, COBRAProtein484, COBRAProtein491, COBRAProtein591, COBRAProtein43, COBRAProtein44, COBRAProtein42, COBRAProtein41, COBRAProtein597, COBRAProtein596, COBRAProtein594, COBRAProtein595, COBRAProtein657, COBRAProtein662, COBRAProtein686, COBRAProtein699, COBRAProtein700, COBRAProtein698, COBRAProtein697, COBRAProtein696